Cardiolipin Biosynthesis CL(a-13:0/a-17:0/i-15:0/i-20:0) (SMP0044463, PW045367)

Organism: Homo sapiens
Category: Disease

Description:
Cardiolipin (CL) is an important component of the inner mitochondrial membrane where it constitutes about 20% of the total lipid composition. It is essential for the optimal function of numerous enzymes that are involved in mitochondrial energy metabolism. (Wikipedia) Cardiolipin biosynthesis occurs mainly in the mitochondria, but there also exists an alternative synthesis route for CDP-diacylglycerol that takes place in the endoplasmic reticulum. This second route may supplement this pathway. All membrane-localized enzymes are coloured dark green in the image. First, dihydroxyacetone phosphate (or glycerone phosphate) from glycolysis is used by the cytosolic enzyme glycerol-3-phosphate dehydrogenase [NAD(+)] to synthesize sn-glycerol 3-phosphate. Second, the mitochondrial outer membrane enzyme glycerol-3-phosphate acyltransferase esterifies an acyl-group to the sn-1 position of sn-glycerol 3-phosphate to form 1-acyl-sn-glycerol 3-phosphate (lysophosphatidic acid or LPA). Third, the enzyme 1-acyl-sn-glycerol-3-phosphate acyltransferase converts LPA into phosphatidic acid (PA or 1,2-diacyl-sn-glycerol 3-phosphate) by esterifying an acyl-group to the sn-2 position of the glycerol backbone. PA is then transferred to the inner mitochondrial membrane to continue cardiolipin synthesis. Fourth, magnesium-dependent phosphatidate cytidylyltransferase catalyzes the conversion of PA into CDP-diacylglycerol. Fifth, CDP-diacylglycerol--glycerol-3-phosphate 3-phosphatidyltransferase synthesizes phosphatidylglycerophosphate (PGP). Sixth, phosphatidylglycerophosphatase and protein-tyrosine phosphatase dephosphorylates PGP to form phosphatidylglycerol (PG). Last, cardiolipin synthase catalyzes the synthesis of cardiolipin by transferring a phosphatidyl group from a second CDP-diacylglycerol to PG. It requires a divalent metal cation cofactor. Newly synthesized cardiolipins undergo remodeling, a process carried out by the enzyme tafazzin. A mutated tafazzin gene disrupts this post-synthetic remodeling and causes Barth syndrome (BTHS), an X-linked human disease (PMID: 16973164). BTHS patients seem to lack acyl specificity and consequently, many potential cardiolipin species can exist (PMID: 16226238).

Reactions and transport:
1. NADH + Dihydroxyacetone phosphate + Hydrogen Ion => NAD + Glycerol 3-phosphate; catalyst: Glycerol-3-phosphate dehydrogenase [NAD(+)], cytoplasmic (GPD1)
2. Anteisotridecanoyl-CoA + Glycerol 3-phosphate => Coenzyme A + LPA(a-13:0/0:0); catalyst: Glycerol-3-phosphate acyltransferase 1, mitochondrial (GPAM)
3. Anteisoheptadecanoyl-CoA + LPA(a-13:0/0:0) => Coenzyme A + PA(a-13:0/a-17:0); catalyst: 1-acyl-sn-glycerol-3-phosphate acyltransferase epsilon (AGPAT5)
4. Cytidine triphosphate + PA(a-13:0/a-17:0) => CDP-DG(a-13:0/a-17:0) + Pyrophosphate; catalyst: Phosphatidate cytidylyltransferase 2 (CDS2); EC 2.7.7.41
5. CDP-DG(a-13:0/a-17:0) + Glycerol 3-phosphate => Cytidine monophosphate + PGP(a-13:0/a-17:0); catalyst: CDP-diacylglycerol--glycerol-3-phosphate 3-phosphatidyltransferase, mitochondrial (PGS1); EC 2.7.8.5
6. Water + PGP(a-13:0/a-17:0) => PG(a-13:0/a-17:0) + Phosphate; catalyst: Phosphatidylglycerophosphatase and protein-tyrosine phosphatase 1 (PTPMT1)
7. CDP-DG(i-15:0/i-20:0) + PG(a-13:0/a-17:0) => Cytidine monophosphate + CL(a-13:0/a-17:0/i-15:0/i-20:0); catalyst: Cardiolipin synthase (CRLS1)

Linked pathways:
Glycolysis via Dihydroxyacetone phosphate

Proteins:
Phosphatidate cytidylyltransferase 2 (CDS2, O95674); Cardiolipin synthase (CRLS1, Q9UJA2); CDP-diacylglycerol--glycerol-3-phosphate 3-phosphatidyltransferase, mitochondrial (PGS1, Q32NB8); Glycerol-3-phosphate acyltransferase 1, mitochondrial (GPAM, Q9HCL2); Glycerol-3-phosphate dehydrogenase [NAD(+)], cytoplasmic (GPD1, P21695); Phosphatidylglycerophosphatase and protein-tyrosine phosphatase 1 (PTPMT1, Q8WUK0); 1-acyl-sn-glycerol-3-phosphate acyltransferase epsilon (AGPAT5, Q9NUQ2)

Metabolites:
Anteisoheptadecanoyl-CoA; Anteisotridecanoyl-CoA; CDP-DG(a-13:0/a-17:0); CDP-DG(i-15:0/i-20:0); CL(a-13:0/a-17:0/i-15:0/i-20:0); Coenzyme A; Cytidine monophosphate; Cytidine triphosphate; Dihydroxyacetone phosphate; Glycerol 3-phosphate; Hydrogen Ion; LPA(a-13:0/0:0); NAD; NADH; PA(a-13:0/a-17:0); PG(a-13:0/a-17:0); PGP(a-13:0/a-17:0); Phosphate; Pyrophosphate; Water

References:
PMID 16678169, PMID 21173190, PMID 22409430, PMID 18238778, PMID 16460752, PMID 24549054, PMID 7772607, PMID 14702039, PMID 17974005